Pathway: Xylene degradation - Pseudomonas brassicacearum DF41
KEGG pathway pbc00622
Organism: Pseudomonas brassicacearum DF41 (Prokaryotes > Bacteria > other Gammaproteobacteria > Pseudomonas)
Derived from the reference map by orthology, which does not show that the pathway is active here.
Class: Metabolism > Xenobiotics biodegradation and metabolism

[Reactions]
- p-Tolualdehyde => Toluate. p-Tolualdehyde + NADP+ + H2O <=> Toluate + NADPH + H+ (R05289, EC 1.2.1.28). Catalysed by benzaldehyde dehydrogenase (NAD): CD58_11770.
- 2-Methylbenzaldehyde => o-Toluate. 2-Methylbenzaldehyde + NADP+ + H2O <=> o-Toluate + NADPH + H+ (R05663, EC 1.2.1.28). Catalysed by benzaldehyde dehydrogenase (NAD): CD58_11770.
- 3-Methylbenzaldehyde => m-Methylbenzoate. 3-Methylbenzaldehyde + NADP+ + H2O <=> m-Methylbenzoate + NADPH + H+ (R05664, EC 1.2.1.28). Catalysed by benzaldehyde dehydrogenase (NAD): CD58_11770.
- 2-Hydroxy-5-methyl-cis,cis-muconate <=> 2-Oxo-5-methyl-cis-muconate (R05389, EC 5.3.2.6). Catalysed by 4-oxalocrotonate tautomerase: CD58_10785, CD58_14090.

[Compounds on the reference map, across all species]
Pyruvate; Acetyl-CoA; Acetaldehyde; Propanoyl-CoA; Propanal; 2-Hydroxy-2,4-pentadienoate; Toluate; 2,3-Dihydroxytoluene; 4-Hydroxy-2-oxopentanoate; 2-Hydroxy-6-keto-2,4-heptadienoate; p-Cymene; p-Cumic alcohol; 4-Isopropylbenzaldehyde; p-Cumate; cis-2,3-Dihydroxy-2,3-dihydro-p-cumate; 2,3-Dihydroxy-p-cumate; 2-Hydroxy-3-carboxy-6-oxo-7-methylocta-2,4-dienoate; 2-Hydroxy-6-oxo-7-methylocta-2,4-dienoate; 1,6-Dihydroxy-5-methylcyclohexa-2,4-dienecarboxylate; cis-1,2-Dihydroxy-4-methylcyclohexa-3,5-diene-1-carboxylate; 4-Methylcatechol; 1,2-Dihydroxy-6-methylcyclohexa-3,5-dienecarboxylate; p-Xylene; 4-Methylbenzyl alcohol; p-Tolualdehyde; 2-Hydroxy-5-methyl-cis,cis-muconic semialdehyde; 4-Hydroxy-2-oxohexanoic acid; m-Xylene; 3-Methylbenzaldehyde; m-Methylbenzoate; o-Xylene; 2-Methylbenzyl alcohol; 2-Methylbenzaldehyde; o-Toluate; 3-Methylbenzyl alcohol; 2-Hydroxy-5-methyl-cis,cis-muconate; 2-Oxo-5-methyl-cis-muconate; 2-Hydroxy-cis-hex-2,4-dienoate

[Related pathways]
- Glycolysis / Gluconeogenesis; Citrate cycle (TCA cycle); Toluene degradation; Propanoate metabolism
